Fatty acid degradation in Thermotoga thermarum DSM 5069
Subsystem of Path2Models BMID000000140813, a genome-scale metabolic model of Thermotoga thermarum DSM 5069. It holds 4 reactions and 2 genes.
The model assigns no subsystems; reactions are grouped by the KEGG pathway of their KEGG reaction, so a group may be only a fragment of its pathway. Arrows are two-way because the pipeline did not curate directions.

1. butanoyl-CoA:acetyl-CoA C-butanoyltransferase, EC 2.3.1.155, 2.3.1.16, 2.3.1.9
   CoA + 3-oxohexanoyl-CoA <-> acetyl-CoA(4-) + butanoyl-CoA  (intracellular)
   Genes: Theth_1248
   KEGG R01177

2. Acetyl-CoA:acetyl-CoA C-acetyltransferase, EC 2.3.1.16, 2.3.1.9
   CoA + acetoacetyl-CoA(4-) <-> 2 acetyl-CoA(4-)  (intracellular)
   Genes: Theth_1248
   KEGG R00238

3. Aldehyde:NAD+ oxidoreductase, EC 1.2.1.3, 1.2.1.5
   H2O + aldehyde + NAD(+) <-> 2 H(+) + NADH(2-) + fatty acid anion  (intracellular)
   Genes: MetaCyc_GHXV_1796_MONOMER
   KEGG R00538, R00631

4. (S)-3-Hydroxybutanoyl-CoA hydro-lyase, EC 4.2.1.-, 4.2.1.116, 4.2.1.17, 4.2.1.55
   H2O + crotonoyl-CoA(4-) <-> (S)-3-hydroxybutanoyl-CoA(4-)  (intracellular)
   KEGG R03026

Genes: Theth_1248, MetaCyc_GHXV_1796_MONOMER